KBase model GCF_000953735.1: Purine metabolism
Organism: Moritella viscosa
64 reactions and 52 genes.
The model file names no subsystems; reactions are grouped by the subsystem or pathway that their identifiers have in BiGG, VMH, KEGG or MetaCyc, so a group may be only a fragment of its pathway.

1. guanosine-3',5'-bis(diphosphate) 3'-diphosphohydrolase, EC 3.1.7.2
   H2O + Guanosine 3',5'-bis(diphosphate) -> PPi + GDP  (cytosol)
   Genes: MVIS_RS00615

2. ATP:AMP phosphotransferase, EC 2.7.4.3
   ATP + AMP + H+ <-> 2 ADP  (cytosol)
   Genes: MVIS_RS08390

3. 1-(5-Phospho-D-ribosyl)-5-amino-4-imidazolecarboxylate carboxy-lyase, EC 4.1.1.21
   H+ + 5'-Phosphoribosyl-4-carboxy-5-aminoimidazole -> CO2 + AIR  (cytosol)
   Genes: MVIS_RS22415 or MVIS_RS22415

4. 2-(Formamido)-N1-(5-phosphoribosyl)acetamidine cyclo-ligase (ADP-forming), EC 6.3.3.1
   ATP + 5'-Phosphoribosylformylglycinamidine <-> ADP + Phosphate + H+ + AIR  (cytosol)
   Genes: MVIS_RS03825

5. 2'-Deoxyguanosine 5'-monophosphate phosphohydrolase, EC 3.1.3.5
   H2O + dGMP -> Phosphate + Deoxyguanosine  (cytosol)
   Genes: MVIS_RS11460 and MVIS_RS19110 and MVIS_RS19130

6. Deoxyguanosine:orthophosphate ribosyltransferase, EC 2.4.2.1, 2.4.2.4
   Phosphate + Deoxyguanosine <-> Guanine + deoxyribose-1-phosphate  (cytosol)
   Genes: MVIS_RS19525

7. guanosine:phosphate alpha-D-ribosyltransferase, EC 2.4.2.1, 2.4.2.15
   Phosphate + Guanosine <-> Guanine + Ribose 1-phosphate  (cytosol)
   Genes: MVIS_RS19525

8. GMP:diphosphate 5-phospho-alpha-D-ribosyltransferase, EC 2.4.2.22, 2.4.2.7, 2.4.2.8
   PRPP + Guanine -> PPi + H+ + GMP  (cytosol)
   Genes: MVIS_RS19480 or MVIS_RS03135

9. inosine-5'-phosphate:NADP+ oxidoreductase (aminating), EC 1.6.6.8, 1.7.1.7
   NADPH + 2 H+ + GMP -> NADP + NH3 + IMP  (cytosol)
   Genes: MVIS_RS06110

10. IMP:L-aspartate ligase (GDP-forming), EC 6.3.4.4
   GTP + L-Aspartate + IMP -> Phosphate + GDP + 2 H+ + Adenylosuccinate  (cytosol)
   Genes: MVIS_RS02815

11. N6-(1,2-dicarboxyethyl)AMP AMP-lyase (fumarate-forming), EC 4.3.2.2
   Adenylosuccinate <-> AMP + Fumarate  (cytosol)
   Genes: MVIS_RS16820

12. 1-(5'-Phosphoribosyl)-5-amino-4-(N-succinocarboxamide)-imidazole AMP-lyase, EC 4.3.2.2
   SAICAR <-> H+ + Fumarate + AICAR  (cytosol)
   Genes: MVIS_RS16820

13. 10-Formyltetrahydrofolate:5'-phosphoribosyl-5-amino-4-imidazolecarboxamide formyltransferase, EC 2.1.2.3
   10-Formyltetrahydrofolate + AICAR <-> Tetrahydrofolate + FAICAR  (cytosol)
   Genes: MVIS_RS02740

14. 10-Formyltetrahydrofolate:5'-phosphoribosylglycinamide formyltransferase, EC 2.1.2.2
   10-Formyltetrahydrofolate + GAR <-> H+ + Tetrahydrofolate + N-Formyl-GAR  (cytosol)
   Genes: MVIS_RS03820

15. 5'-Phosphoribosylformylglycinamide:L-glutamine amido-ligase (ADP-forming), EC 6.3.5.3
   H2O + ATP + L-Glutamine + N-Formyl-GAR -> ADP + Phosphate + L-Glutamate + H+ + 5'-Phosphoribosylformylglycinamidine  (cytosol)
   Genes: MVIS_RS04430

16. IMP 1,2-hydrolase (decyclizing), EC 2.1.2.3, 3.5.4.10
   H2O + IMP <-> FAICAR  (cytosol)
   Genes: MVIS_RS02740

17. Inosine 5'-monophosphate phosphohydrolase, EC 3.1.3.5, 3.1.3.99
   H2O + IMP -> Phosphate + Inosine  (cytosol)
   Genes: MVIS_RS11460 and MVIS_RS19110 and MVIS_RS19130

18. inosine:phosphate alpha-D-ribosyltransferase, EC 2.4.2.1, 2.4.2.15
   Phosphate + Inosine <-> HYXN + Ribose 1-phosphate  (cytosol)
   Genes: MVIS_RS19525

19. IMP:diphosphate phospho-D-ribosyltransferase, EC 2.4.2.8
   PRPP + HYXN -> PPi + H+ + IMP  (cytosol)
   Genes: MVIS_RS19480

20. IMP:NAD+ oxidoreductase, EC 1.1.1.205
   H2O + NAD + IMP <-> NADH + H+ + XMP  (cytosol)
   Genes: MVIS_RS04000

21. Xanthosine 5'-phosphate phosphohydrolase, EC 3.1.3.5
   H2O + XMP -> Phosphate + Xanthosine  (cytosol)
   Genes: MVIS_RS11460 and MVIS_RS19110 and MVIS_RS19130

22. Xanthosine:orthophosphate ribosyltransferase, EC 2.4.2.-, 2.4.2.1
   Phosphate + Xanthosine <-> XAN + Ribose 1-phosphate  (cytosol)
   Genes: MVIS_RS19525

23. hypoxanthine:NAD+ oxidoreductase, EC 1.17.1.4
   H2O + NAD + HYXN <-> NADH + H+ + XAN  (cytosol)
   Genes: MVIS_RS06890 or MVIS_RS06885 or MVIS_RS06885

24. xanthine:NAD+ oxidoreductase, EC 1.1.1.204, 1.17.1.4
   H2O + NAD + XAN -> NADH + H+ + Urate  (cytosol)
   Genes: MVIS_RS06890 and MVIS_RS06885

25. XMP:pyrophosphate phosphoribosyltransferase, EC 2.4.2.22, 2.4.2.8
   PRPP + XAN -> PPi + H+ + XMP  (cytosol)
   Genes: MVIS_RS19480 or MVIS_RS03135 or MVIS_RS05955

26. Xanthosine-5'-phosphate:L-glutamine amido-ligase (AMP-forming), EC 6.3.5.2
   H2O + ATP + L-Glutamine + XMP -> PPi + AMP + L-Glutamate + 3 H+ + GMP  (cytosol)

27. Guanosine 5'-monophosphate phosphohydrolase, EC 3.1.3.5
   H2O + GMP -> Phosphate + Guanosine  (cytosol)
   Genes: MVIS_RS11460 and MVIS_RS19110 and MVIS_RS19130

28. ATP:guanosine 5'-phosphotransferase, EC 2.7.1.73
   ATP + Guanosine <-> ADP + H+ + GMP  (cytosol)
   Genes: MVIS_RS08495

29. ATP:GMP phosphotransferase, EC 2.7.4.8
   ATP + H+ + GMP <-> ADP + GDP  (cytosol)
   Genes: MVIS_RS00625

30. Adenosine:phosphate alpha-D-ribosyltransferase, EC 2.4.2.1
   Phosphate + Adenosine <-> Adenine + Ribose 1-phosphate  (cytosol)
   Genes: MVIS_RS19525

31. AMP:diphosphate phospho-D-ribosyltransferase, EC 2.4.2.7, 2.4.2.8
   PRPP + Adenine -> PPi + AMP + H+  (cytosol)
   Genes: MVIS_RS14690

32. Deoxyadenosine:orthophosphate ribosyltransferase, EC 2.4.2.1
   Phosphate + Deoxyadenosine <-> Adenine + deoxyribose-1-phosphate  (cytosol)
   Genes: MVIS_RS19525

33. Deoxyinosine:orthophosphate ribosyltransferase, EC 2.4.2.1, 2.4.2.4
   Phosphate + Deoxyinosine <-> HYXN + deoxyribose-1-phosphate  (cytosol)
   Genes: MVIS_RS19525

34. ATP:inosine 5'-phosphotransferase, EC 2.7.1.73
   ATP + Inosine <-> ADP + H+ + IMP  (cytosol)
   Genes: MVIS_RS08495

35. Guanine aminohydrolase, EC 3.5.4.3
   H2O + H+ + Guanine -> NH3 + XAN  (cytosol)
   Genes: MVIS_RS06900

36. 2'-Deoxyguanosine 5'-triphosphate:oxydized-thioredoxin 2'-oxidoreductase, EC 1.17.4.2
   GTP + trdrd -> H2O + dGTP + trdox  (cytosol)
   Genes: MVIS_RS07310

37. ATP:dGDP phosphotransferase, EC 2.7.4.6
   ATP + dGDP <-> ADP + dGTP  (cytosol)
   Genes: MVIS_RS03630

38. Allantoate amidinohydrolase, EC 3.5.3.4
   H2O + Allantoate <-> Urea + Ureidoglycolate  (cytosol)
   Genes: MVIS_RS06960

39. Urea amidohydrolase, EC 3.5.1.5
   H2O + 2 H+ + Urea -> CO2 + 2 NH3  (cytosol)
   Genes: (MVIS_RS03030 and MVIS_RS03025 and MVIS_RS03020) or (MVIS_RS03045 and MVIS_RS03040 and MVIS_RS03050 and MVIS_RS03055)

40. (S)-ureidoglycolate amidohydrolase (decarboxylating), EC 3.5.1.116, 3.5.3.19
   H2O + 2 H+ + Ureidoglycolate -> CO2 + 2 NH3 + Glyoxalate  (cytosol)
   Genes: MVIS_RS06955

41. rxn04457
   5-Hydroxy-2-oxo-4-ureido-2,5-dihydro-1H-imidazole-5-carboxylate -> CO2 + (R)-Allantoin  (cytosol)

42. 5-phosphoribosylamine:diphosphate phospho-alpha-D-ribosyltransferase (glutamate-amidating), EC 2.4.2.14
   H2O + L-Glutamine + PRPP -> PPi + L-Glutamate + H+ + 5-Phosphoribosylamine  (cytosol)
   Genes: MVIS_RS15590

43. 5-Phospho-D-ribosylamine:glycine ligase (ADP-forming), EC 6.3.4.13
   ATP + Glycine + 5-Phosphoribosylamine -> ADP + Phosphate + H+ + GAR  (cytosol)
   Genes: MVIS_RS02735

44. ATP:GDP phosphotransferase, EC 2.7.4.6
   ATP + GDP <-> ADP + GTP  (cytosol)
   Genes: MVIS_RS03630

45. Adenosine 5'-monophosphate phosphohydrolase, EC 3.1.3.5
   H2O + AMP -> Phosphate + Adenosine  (cytosol)
   Genes: MVIS_RS11460 and MVIS_RS19110 and MVIS_RS19130

46. Adenosine aminohydrolase, EC 3.5.4.4
   H2O + H+ + Adenosine -> NH3 + Inosine  (cytosol)
   Genes: MVIS_RS15155 and MVIS_RS11320

47. P1,P4-bis(5'-adenosyl)-tetraphosphate nucleotidebisphosphohydrolase, EC 3.6.1.41
   H2O + AppppA -> 2 ADP  (cytosol)
   Genes: MVIS_RS19680

48. ATP:(d)GMP phosphotransferase, EC 2.7.4.12, 2.7.4.8
   ATP + H+ + dGMP <-> ADP + dGDP  (cytosol)
   Genes: MVIS_RS00625

49. 1-(5-Phosphoribosyl)-5-amino-4-carboxyimidazole:L-aspartate ligase (ADP-forming), EC 6.3.2.6
   ATP + L-Aspartate + 5'-Phosphoribosyl-4-carboxy-5-aminoimidazole -> ADP + Phosphate + H+ + SAICAR  (cytosol)
   Genes: MVIS_RS11740

50. ATP:IDP phosphotransferase, EC 2.7.4.6
   ATP + IDP <-> ADP + ITP  (cytosol)
   Genes: MVIS_RS03630

51. ADPribose ribophosphohydrolase, EC 3.6.1.-, 3.6.1.13, 3.6.1.21
   H2O + ADPribose -> AMP + 2 H+ + ribose-5-phosphate  (cytosol)
   Genes: MVIS_RS21055

52. 2'-Deoxyadenosine 5'-diphosphate:oxidized-thioredoxin 2'-oxidoreductase, EC 1.17.4.1
   ADP + trdrd -> H2O + dADP + trdox  (cytosol)
   Genes: MVIS_RS13590 or MVIS_RS13585

53. ATP:dAMP phosphotransferase, EC 2.7.4.11, 2.7.4.3
   ATP + H+ + dAMP <-> ADP + dADP  (cytosol)
   Genes: MVIS_RS08390

54. ATP:dADP phosphotransferase, EC 2.7.4.6
   ATP + dADP <-> ADP + dATP  (cytosol)
   Genes: MVIS_RS03630

55. ATP:sulfate adenylyltransferase, EC 2.7.7.4
   ATP + Sulfate <-> PPi + APS  (cytosol)
   Genes: MVIS_RS03345 or MVIS_RS03350

56. ATP:adenylylsulfate 3'-phosphotransferase, EC 2.7.1.25
   ATP + APS <-> ADP + 3-phosphoadenylylsulfate + H+  (cytosol)
   Genes: MVIS_RS03360

57. ATP:GTP 3'-diphosphotransferase, EC 2.7.6.5
   ATP + GTP <-> AMP + 2 H+ + Guanosine 5'-triphosphate,3'-diphosphate  (cytosol)
   Genes: MVIS_RS02395 or MVIS_RS00615 or MVIS_RS06470

58. ATP diphosphate-lyase (cyclizing; 3',5'-cyclic-AMP-forming), EC 4.6.1.1
   ATP -> PPi + H+ + cAMP  (cytosol)
   Genes: (MVIS_RS21100 and MVIS_RS00345) or (MVIS_RS21100 and MVIS_RS00345)

59. 2',3'-Cyclic AMP 3'-nucleotidohydrolase, EC 3.1.4.16
   H2O + 2',3'-Cyclic AMP -> H+ + 3'-AMP  (cytosol)
   Genes: MVIS_RS08135

60. 2',3'-Cyclic GMP 3'-nucleotidohydrolase, EC 3.1.4.16
   H2O + 2',3'-Cyclic GMP -> H+ + Gp  (cytosol)
   Genes: MVIS_RS08135

61. 2'-Deoxyadenosine 5'-monophosphate phosphohydrolase, EC 3.1.3.5
   H2O + dAMP -> Phosphate + Deoxyadenosine  (cytosol)
   Genes: MVIS_RS11460 and MVIS_RS19110 and MVIS_RS19130

62. Deoxyadenosine aminohydrolase, EC 3.5.4.4
   H2O + H+ + Deoxyadenosine -> NH3 + Deoxyinosine  (cytosol)
   Genes: MVIS_RS15155 and MVIS_RS11320

63. 2'-Deoxyguanosine 5'-diphosphate:oxidized-thioredoxin 2'-oxidoreductase, EC 1.17.4.1
   GDP + trdrd -> H2O + dGDP + trdox  (cytosol)
   Genes: MVIS_RS13590 or MVIS_RS13585

64. 2'-Deoxyadenosine 5'-triphosphate:oxydized-thioredoxin 2'-oxidoreductase, EC 1.17.4.2
   ATP + trdrd -> H2O + dATP + trdox  (cytosol)
   Genes: MVIS_RS07310